W294_S159.asm1 (Gibbons-Lab/2023_cdiff_venturelli): Cell Envelope Biosynthesis
Organism: an organism or community that the file does not name
28 reactions and 23 genes.
The model file names no subsystems; reactions are grouped by the subsystem or pathway that their identifiers have in BiGG, VMH, KEGG or MetaCyc, so a group may be only a fragment of its pathway.

- 2 D-Alanine + ATP <=> ADP + D-Alanyl-D-alanine + H+ + Phosphate in the cytosol. D-alanine-D-alanine ligase (reversible) (EC 6.3.2.4), encoded by W294_S159_k141_143_94.
- D-Alanyl-D-alanine + ATP + UDP-N-acetylmuramoyl-L-alanyl-D-gamma-glutamyl-meso-2,6-diaminopimelate => ADP + H+ + Phosphate + UDP-N-acetylmuramoyl-L-alanyl-D-glutamyl-meso-2,6-diaminopimeloyl-D-alanyl-D-alanine in the cytosol. UDP-N-acetylmuramoyl-L-alanyl-D-glutamyl-meso-2,6-diaminopimeloyl-D-alanyl-D-alanine synthetase (EC 6.3.2.10), no gene assigned.
- Undecaprenyl phosphate + UDP-N-acetylmuramoyl-L-alanyl-D-glutamyl-meso-2,6-diaminopimeloyl-D-alanyl-D-alanine => Undecaprenyl-diphospho-N-acetylmuramoyl-L-alanyl-D-glutamyl-meso-2,6-diaminopimeloyl-D-alanyl-D-alanine + UMP in the cytosol. Phospho-N-acetylmuramoyl-pentapeptide-transferase (meso-2,6-diaminopimelate) (EC 2.7.8.13), encoded by W294_S159_k141_200_66.
- UDP-N-acetyl-D-glucosamine + Undecaprenyl-diphospho-N-acetylmuramoyl-L-alanyl-D-glutamyl-meso-2,6-diaminopimeloyl-D-alanyl-D-alanine => H+ + Undecaprenyl-diphospho-N-acetylmuramoyl-(N-acetylglucosamine)-L-ala-D-glu-meso-2,6-diaminopimeloyl-D-ala-D-ala + UDP in the cytosol. UDP-N-acetylglucosamine-N-acetylmuramyl-(pentapeptide)pyrophosphoryl-undecaprenol N-acetylglucosamine transferase (EC 2.4.1.227), no gene assigned.
- Ethanolamine => Acetaldehyde + Ammonium in the cytosol. Ethanolamine ammonia-lyase (EC 4.3.1.7), encoded by W294_S159_k141_184_84 and W294_S159_k141_184_85.
- H2O + Tetradecanoyl-CoA (n-C14:0CoA) => CoA + H+ + Tetradecanoate (n-C14:0) in the cytosol. Fatty-acid-CoA thioesterase (tetradecanoate) (EC 3.1.2.2), no gene assigned.
- H2O + Palmitoyl-CoA (n-C16:0CoA) => CoA + H+ + Hexadecanoate (n-C16:0) in the cytosol. Fatty-acid-CoA thioesterase (hexadecanoate) (EC 3.1.2.2, 3.1.2.22), no gene assigned.
- H2O + Octadecenoyl-CoA (n-C18:1CoA) => CoA + H+ + Octadecenoate (n-C18:1) in the cytosol. Fatty-acid-CoA thioesterase (octadecenoate), no gene assigned.
- ATP [cytosol] + CoA [cytosol] + H+ [periplasm] + Tetradecenoate (n-C14:1) [periplasm] => AMP [cytosol] + H+ [cytosol] + Diphosphate [cytosol] + Tetradecenoyl-CoA (n-C14:1CoA) [cytosol]. Fatty-acid-CoA ligase (tetradecenoate transport via vectoral Co-A coupling), no gene assigned.
- H2O + Tetradecenoyl-CoA (n-C14:1CoA) => CoA + H+ + Tetradecenoate (n-C14:1) in the cytosol. Fatty-acid-CoA thioesterase (tetradecenoate), no gene assigned.
- ATP [cytosol] + CoA [cytosol] + H+ [periplasm] + Hexadecenoate (n-C16:1) [periplasm] => AMP [cytosol] + H+ [cytosol] + Hexadecenoyl-CoA (n-C16:1CoA) [cytosol] + Diphosphate [cytosol]. Fatty-acid-CoA ligase (hexadecenoate transport via vectoral Co-A coupling), no gene assigned.
- H2O + Hexadecenoyl-CoA (n-C16:1CoA) => CoA + H+ + Hexadecenoate (n-C16:1) in the cytosol. Fatty-acid-CoA thioesterase (hexadecenoate), no gene assigned.
- Acetyl-CoA + D-Glucosamine 1-phosphate => N-Acetyl-D-glucosamine 1-phosphate + CoA + H+ in the cytosol. Glucosamine-1-phosphate N-acetyltransferase (EC 2.3.1.157, 2.3.1.4), encoded by W294_S159_k141_147_102.
- N-Acetyl-D-glucosamine 1-phosphate + H+ + UTP => Diphosphate + UDP-N-acetyl-D-glucosamine in the cytosol. UDP-N-acetylglucosamine diphosphorylase (EC 2.7.7.23), encoded by W294_S159_k141_147_102.
- Phosphoenolpyruvate + UDP-N-acetyl-D-glucosamine => Phosphate + UDP-N-acetyl-3-O-(1-carboxyvinyl)-D-glucosamine in the cytosol. UDP-N-acetylglucosamine 1-carboxyvinyltransferase (EC 2.5.1.7), encoded by W294_S159_k141_133_14.
- H+ + NADPH + UDP-N-acetyl-3-O-(1-carboxyvinyl)-D-glucosamine => NADP+ + UDP-N-acetylmuramate in the cytosol. UDP-N-acetylenolpyruvoylglucosamine reductase (EC 1.3.1.98), encoded by W294_S159_k141_119_24.
- L-Alanine + ATP + UDP-N-acetylmuramate => ADP + H+ + Phosphate + UDP-N-acetylmuramoyl-L-alanine in the cytosol. UDP-N-acetylmuramoyl-L-alanine synthetase (EC 6.3.2.8), encoded by W294_S159_k141_147_105.
- ATP + D-Glutamate + UDP-N-acetylmuramoyl-L-alanine => ADP + H+ + Phosphate + UDP-N-acetylmuramoyl-L-alanyl-D-glutamate in the cytosol. UDP-N-acetylmuramoyl-L-alanyl-D-glutamate synthetase (EC 6.3.2.9), encoded by W294_S159_k141_200_67.
- Meso-2,6-Diaminoheptanedioate + ATP + UDP-N-acetylmuramoyl-L-alanyl-D-glutamate => ADP + H+ + Phosphate + UDP-N-acetylmuramoyl-L-alanyl-D-gamma-glutamyl-meso-2,6-diaminopimelate in the cytosol. UDP-N-acetylmuramoyl-L-alanyl-D-glutamyl-meso-2,6-diaminopimelate synthetase (EC 6.3.2.13), encoded by W294_S159_k141_200_56.
- D-Glucose 1-phosphate + H+ + UTP => Diphosphate + UDPglucose in the cytosol. UTP-glucose-1-phosphate uridylyltransferase (irreversible) (EC 2.7.7.64, 2.7.7.9), encoded by W294_S159_k141_147_75 or W294_S159_k141_200_5.
- D-Fructose 6-phosphate + L-Glutamine => D-Glucosamine 6-phosphate + L-Glutamate in the cytosol. Glutamine-fructose-6-phosphate transaminase (EC 2.6.1.16), encoded by W294_S159_k141_133_11 or W294_S159_k141_139_136.
- D-Glucosamine 1-phosphate <=> D-Glucosamine 6-phosphate in the cytosol. Phosphoglucosamine mutase (EC 5.4.2.10), encoded by W294_S159_k141_133_10.
- D-Glutamate <=> L-Glutamate in the cytosol. Glutamate racemase (EC 5.1.1.3), encoded by W294_S159_k141_116_29 or W294_S159_k141_58_138 or W294_S159_k141_85_52 or W294_S159_k141_90_321.
- GDP + H+ + D-Mannose 1-phosphate => GDP-D-mannose + Phosphate in the cytosol. Mannose-1-phosphate guanylyltransferase (GDP) (EC 2.7.7.22), encoded by W294_S159_k141_174_8.
- GDP-D-mannose + H2O => GDP + H+ + D-Mannose in the cytosol. GDP-mannose mannosyl hydrolase, no gene assigned.
- H2O + Undecaprenyl diphosphate => H+ + Phosphate + Undecaprenyl phosphate in the cytosol. Undecaprenyl-diphosphatase, encoded by W294_S159_k141_143_175 or W294_S159_k141_90_215.
- Acyl carrier protein + ATP + Octanoate (n-C8:0) => AMP + Octanoyl-ACP (n-C8:0ACP) + Diphosphate in the cytosol. Acyl-[acyl-carrier-protein] synthetase  (n-C8:0) (EC 6.2.1.), no gene assigned.
- H2O + Octanoyl-ACP (n-C8:0ACP) => Acyl carrier protein + H+ + Octanoate (n-C8:0) in the cytosol. Fatty-acyl-ACP hydrolase (EC 3.1.2.21), encoded by W294_S159_k141_203_107.

Genes: W294_S159_k141_143_94, W294_S159_k141_184_84, W294_S159_k141_184_85, W294_S159_k141_203_107, W294_S159_k141_147_102, W294_S159_k141_147_75, W294_S159_k141_200_5, W294_S159_k141_133_11, W294_S159_k141_139_136, W294_S159_k141_116_29, W294_S159_k141_58_138, W294_S159_k141_85_52, W294_S159_k141_90_321, W294_S159_k141_174_8, W294_S159_k141_200_66, W294_S159_k141_133_10, W294_S159_k141_200_56, W294_S159_k141_133_14, W294_S159_k141_200_67, W294_S159_k141_147_105, W294_S159_k141_119_24, W294_S159_k141_143_175, W294_S159_k141_90_215